catecholamine biosynthesis in Phenylobacterium zucineum
Subsystem of Phenylobacterium-zucineum (paromita98/RECONSTRUCTION-OF-GENOME-SCALE-METABOLIC-MODEL), a genome-scale metabolic model of Phenylobacterium zucineum. It holds 6 reactions and 1 gene.

- H+ + L-Tryptophan → CO2 + Tryptamine in the cytosol. L-Tryptophan decarboxy-lyase (EC 4.1.1.28, 4.1.1.26, 4.1.1.27), no gene assigned.
- H+ + L-Phenylalanine → CO2 + Phenethylamine in the cytosol. L-phenylalanine carboxy-lyase (phenylethylamine-forming) (EC 4.1.1.28, 4.1.1.26, 4.1.1.27), no gene assigned.
- H+ + L-Tyrosine → CO2 + Tyramine in the cytosol. L-tyrosine carboxy-lyase (tyramine-forming) (EC 4.1.1.28, 4.1.1.25), encoded by NC_011144_1_765950_764532.
- H+ + L-Dopa → CO2 + Dopamine in the cytosol. 3,4-Dihydroxy-L-phenylalanine carboxy-lyase (EC 4.1.1.28, 4.1.1.25), encoded by NC_011144_1_765950_764532.
- H+ + 5-Hydroxy-L-tryptophan → CO2 + Serotonin in the cytosol. 5-Hydroxy-L-tryptophan decarboxy-lyase (EC 4.1.1.28, 4.1.1.26, 4.1.1.27), no gene assigned.
- H+ + 5-Hydroxykynurenine → CO2 + 5-Hydroxykynurenamine in the cytosol. 5-Hydroxykynurenamine decarboxy-lyase (EC 4.1.1.28, 4.1.1.26, 4.1.1.27), no gene assigned.